Other glycan degradation - Sphingomonas sp. R1
KEGG pathway sprr00511
Organism: Sphingomonas sp. R1 (Prokaryotes > Bacteria > Alphaproteobacteria > Sphingomonas)
Derived from the reference map by orthology, which does not show that the pathway is active here.
Only part of this genome's gene assignments is listed here.
Class: Metabolism > Glycan biosynthesis and metabolism

Genes:
  OIM94_01075: family 20 glycosylhydrolase [K12373; EC 3.2.1.52]
